AGORA2 Bacillus mycoides CER074: Arginine and proline metabolism
Organism: Bacillus mycoides CER074
48 reactions and 86 genes.

1. 5-deoxyadenosine nuclosidase
   5-Deoxyadenosine + H2O => 5-deoxyribose + Adenine  (cytosol)

2. N-acetylornithine carbamoyltransferase, EC 2.1.3.9
   N(2)-acetyl-L-ornithine + Carbamoyl phosphate => N-Acetyl-L-citrulline + phosphate  (cytosol)
   Genes: WP_002128574.1 or IEY_RS09660

3. acetylornithine transaminase, EC 2.6.1.11
   N(2)-acetyl-L-ornithine + 2-Oxoglutarate <=> 2-acetamido-5-oxopentanoate + L-glutamate  (cytosol)
   Genes: 1053199.3.1429_7.peg

4. glutamate 5-kinase, EC 2.7.2.11
   ATP + L-glutamate => ADP + L-Glutamate 5-phosphate  (cytosol)
   Genes: 1053199.3.2653.peg

5. Glutamate-5-semialdehyde dehydrogenase, reversible, EC 1.2.1.41
   L-Glutamate 5-phosphate + H+ + NADPH <=> L-Glutamate 5-semialdehyde + NADP+ + phosphate  (cytosol)
   Genes: 1053199.3.2654.peg

6. ornithine transacetylase, EC 2.3.1.35
   N(2)-acetyl-L-ornithine + L-glutamate <=> N-acetyl-L-glutamate(2-) + Ornithine  (cytosol)
   Genes: 1053199.3.3354_17.peg

7. acetylglutamate kinase, EC 2.7.2.8
   N-acetyl-L-glutamate(2-) + ATP => N-acetyl-L-gamma-glutamyl phosphate(3-) + ADP  (cytosol)
   Genes: 1053199.3.1430_19_1.peg

8. L-Arginine:glycine amidinotransferase
   4-Aminobutanoate + L-arginine <=> 4-Guanidinobutanoate + Ornithine  (cytosol)
   Genes: IEY_RS23935 or IEY_RS11025

9. 4-Guanidinobutanoate amidinohydrolase
   4-Guanidinobutanoate + H2O <=> 4-Aminobutanoate + Urea  (cytosol)
   Genes: IEY_RS05300

10. urease, EC 3.5.1.5
   H2O + 2 H+ + Urea => CO2 + 2 Ammonium  (cytosol)
   Genes: (IEY_RS09900 and IEY_RS09895 and IEY_RS09890) or ((IEY_RS09905 or WP_000582803.1) and (WP_002128524.1 or IEY_RS09910) and (WP_002128523.1 or IEY_RS09920) and (IEY_RS09915 or WP_000594929.1))

11. ornithine cyclodeaminase, EC 4.3.1.12
   Ornithine => Ammonium + L-proline  (cytosol)
   Genes: 1053199.3.4705.peg

12. L-ProlineNADP+ 5-oxidoreductase, EC 1.5.1.2
   NADP+ + L-proline <=> 1-Pyrroline-5-carboxylate + 2 H+ + NADPH  (cytosol)
   Genes: (WP_002124750.1 or WP_002129014.1 or IEY_RS07030 or IEY_RS26035 or IEY_RS12930 or WP_002127910.1) or IEY_RS06065

13. L-Proline,2-oxoglutarate:oxygen oxidoreductase (4-hydroxylating), EC 1.14.11.2
   2-Oxoglutarate + O2 + L-proline => trans-4-hydroxy-L-proline + CO2 + Succinate  (cytosol)
   Genes: IEY_RS06520

14. trans-4-Hydroxy-L-proline 2-epimerase, EC 5.1.1.8
   trans-4-hydroxy-L-proline <=> cis-4-Hydroxy-D-proline  (cytosol)
   Genes: IEY_RS13695

15. cis-4-Hydroxy-D-proline:oxygen oxidoreductase (deaminating), EC 1.4.3.3
   cis-4-Hydroxy-D-proline + O2 => 1-Pyrroline-4-hydroxy-2-carboxylate + Hydrogen peroxide + H+  (cytosol)
   Genes: IEY_RS13690

16. 1-Pyrroline-4-hydroxy-2-carboxylate aminohydrolase (decyclizing), EC 3.5.4.22
   1-Pyrroline-4-hydroxy-2-carboxylate + H2O + H+ <=> 2,5-Dioxopentanoate + Ammonium  (cytosol)
   Genes: IEY_RS13705 or IEY_RS07160

17. Proline dehydrogenase (trans-4-Hydroxy-L-proline), EC 1.5.99.8
   trans-4-hydroxy-L-proline + FAD <=> L-1-Pyrroline-3-hydroxy-5-carboxylate + FADH2 + H+  (cytosol)
   Genes: IEY_RS02725

18. L-ProlineNAD+ 5-Oxidoreductase, EC 1.5.1.2, 1.5.99.8
   NAD+ + L-proline => 1-Pyrroline-5-carboxylate + 2 H+ + NADH  (cytosol)
   Genes: IEY_RS26035 or IEY_RS07030 or WP_002129014.1 or WP_002124750.1 or IEY_RS12930 or WP_002127910.1

19. Proline Dehydrogenase, EC 1.5.-.-, 1.5.99.8
   FAD + L-proline => 1-Pyrroline-5-carboxylate + FADH2 + H+  (cytosol)
   Genes: IEY_RS02725

20. proline racemase, EC 5.1.1.4
   L-proline <=> D-proline  (cytosol)
   Genes: (WP_002127764.1 or WP_002125583.1) or IEY_RS13695

21. ornithine transaminase, EC 2.6.1.13
   2-Oxoglutarate + Ornithine => L-Glutamate 5-semialdehyde + L-glutamate  (cytosol)
   Genes: IEY_RS21600

22. Adenosylmethionine Decarboxylase, EC 4.1.1.50
   S-Adenosyl-L-methionine + H+ => S-Adenosylmethioninamine + CO2  (cytosol)
   Genes: IEY_RS04920 or IEY_RS01805

23. allophanate hydrolase, EC 3.5.1.54
   Allophanate + H2O + 3 H+ => 2 CO2 + 2 Ammonium  (cytosol)
   Genes: IEY_RS12525 and IEY_RS12520

24. amidase, EC 3.5.1.4
   4-Guanidinobutanamide + H2O => 4-Guanidinobutanoate + Ammonium  (cytosol)
   Genes: IEY_RS07540

25. amidase, EC 3.5.1.4
   H2O + 2-Phenylacetamide => Ammonium + phenylacetate  (cytosol)
   Genes: IEY_RS07540

26. amidase, EC 3.5.1.4
   Acetamide + H2O => Acetate + Ammonium  (cytosol)
   Genes: IEY_RS07540

27. amidase, EC 3.5.1.4
   Acrylamide + H2O => acrylate + Ammonium  (cytosol)
   Genes: IEY_RS07540

28. arginine decarboxylase, EC 4.1.1.19
   L-arginine + H+ => agmatinium(2+) + CO2  (cytosol)
   Genes: IEY_RS07910 or WP_002128878.1 or WP_002130200.1

29. Agmantine deiminase, EC 3.5.3.12
   agmatinium(2+) + H2O => N-Carbamoylputrescine + Ammonium  (cytosol)
   Genes: WP_002128429.1 or IEY_RS27345 or WP_002128422.1

30. agmatinase, EC 3.5.3.11
   agmatinium(2+) + H2O => Putrescine + Urea  (cytosol)
   Genes: WP_002130100.1 or IEY_RS01040

31. Spermidine:putrescine 4-aminobutyltransferase
   Putrescine + Spermidine <=> trimethylenediaminium + Homospermidine  (cytosol)
   Genes: (WP_002067146.1 or IEY_RS06420) or WP_002068601.1

32. Putrescine:putrescine 4-aminobutyltransferase (ammonia-forming)
   2 Putrescine <=> Homospermidine + Ammonium  (cytosol)
   Genes: WP_002067146.1 or IEY_RS06420

33. Putrescine Transaminase, EC 2.6.1.29
   2-Oxoglutarate + Putrescine => 4-Aminobutanal + L-glutamate  (cytosol)
   Genes: WP_002126208.1 or IEY_RS20470

34. Creatinine iminohydrolase
   creatinine + H2O + H+ <=> N-Methylhydantoin + Ammonium  (cytosol)
   Genes: IEY_RS07150

35. L-Erythro-4-Hydroxyglutamate:2-Oxoglutarate Aminotransferase, EC 2.6.1.1
   2-Oxoglutarate + erythro-4-hydroxy-L-glutamate(1-) => 4-hydroxy-2-oxoglutarate(2-) + L-glutamate  (cytosol)
   Genes: IEY_RS12665 or IEY_RS19555 or IEY_RS09180 or IEY_RS17670 or WP_002011860.1

36. gamma-glutamyl-gamma aminobutyric acid dehydrogenase, EC 1.2.1.-
   gamma-glutamyl-gamma-butyraldehyde + H2O + NADP+ <=> gamma-glutamyl-gamma aminobutyric acid + 2 H+ + NADPH  (cytosol)
   Genes: IEY_RS15715 or WP_002127352.1 or WP_002014577.1 or IEY_RS08960

37. gamma-glutamyl-gamma-aminobutyric acid hydrolase, EC 3.5.1.94
   gamma-glutamyl-gamma aminobutyric acid + H2O => 4-Aminobutanoate + L-glutamate  (cytosol)
   Genes: WP_002129429.1

38. Gamma-glutamyl-gamma aminobutyric acid dehydrogenase, NAD, EC 1.2.1.-
   gamma-glutamyl-gamma-butyraldehyde + H2O + NAD+ <=> gamma-glutamyl-gamma aminobutyric acid + 2 H+ + NADH  (cytosol)
   Genes: WP_002127352.1 or IEY_RS15715 or WP_002014577.1 or IEY_RS08960

39. S-Adenosyl-L-methionine:[myelin-basic-protein]-arginine N-omega methyltransferase
   S-Adenosyl-L-methionine + [Myeline basic protein] L-arginine <=> S-Adenosyl-L-homocysteine + H+ + [Myeline basic protein] N(omega)-methyl-L-arginine  (cytosol)
   Genes: WP_002129103.1

40. methylthioadenosine nucleosidase, EC 3.2.2.16
   5-Methylthioadenosine + H2O => 5-Methylthio-D-ribose + Adenine  (cytosol)
   Genes: (IEY_RS14940 or IEY_RS05860 or IEY_RS13535 or WP_002127507.1 or IEY_RS13530) and (IEY_RS13535 or IEY_RS13530 or IEY_RS05860 or IEY_RS14940 or WP_002128267.1)

41. 5-methylthioribose kinase, EC 2.7.1.100
   5-Methylthio-D-ribose + ATP => 5-Methylthio-5-deoxy-D-ribose 1-phosphate + ADP + H+  (cytosol)
   Genes: (IEY_RS07545 or IEY_RS25275) or (WP_002124934.1 or WP_002131201.1)

42. 5-Methylthioribose-1-Phosphate Isomerase, EC 5.3.1.23
   5-Methylthio-5-deoxy-D-ribose 1-phosphate <=> 5-Methylthio-5-deoxy-D-ribulose 1-phosphate  (cytosol)
   Genes: IEY_RS25270 or IEY_RS07550

43. 5-Methylthio-5-Deoxy-D-Ribulose 1-Phosphate Dehydratase, EC 4.2.1.109
   5-Methylthio-5-deoxy-D-ribulose 1-phosphate => 2,3-diketo-5-methylthio-1-phosphopentane + H2O  (cytosol)
   Genes: IEY_RS07520

44. Nitric Oxide Synthase (Intermediate Forming), EC 1.14.13.39
   L-arginine + H+ + NADPH + O2 => H2O + NADP+ + N-(omega)-Hydroxyarginine  (cytosol)
   Genes: WP_002089906.1 or IEY_RS00665

45. N-(omega)-Hydroxyarginine,NADPH:oxygen oxidoreductase (nitric-oxide-forming), EC 1.14.13.165
   NADPH + 2 N-(omega)-Hydroxyarginine + 2 O2 => 2 L-citrulline + 2 H2O + H+ + NADP+ + 2 Nitric oxide  (cytosol)
   Genes: IEY_RS00665 or WP_002089906.1

46. Succinylglutamic semialdehyde dehydrogenase, EC 1.2.1.71
   H2O + NAD+ + N2-Succinyl-L-glutamate 5-semialdehyde => 2 H+ + NADH + N2-Succinyl-L-glutamate  (cytosol)
   Genes: IEY_RS27065

47. Spermidine acetyltransferase, EC 2.3.1.57
   Acetyl-CoA + Spermidine => N(1)-acetylspermidinium(2+) + CoA + H+  (cytosol)
   Genes: WP_002112781.1 or IEY_RS02345

48. Spermidine acetyltransferase (N8), EC 2.3.1.57, 2.6.1.29
   Acetyl-CoA + Spermidine => CoA + H+ + N(8)-acetylspermidinium(2+)  (cytosol)
   Genes: WP_002112781.1 or IEY_RS02345

Genes: IEY_RS13705, IEY_RS07160, IEY_RS05300, IEY_RS13695, IEY_RS13690, 1053199.3.1430_19_1.peg, WP_002128574.1, IEY_RS09660, 1053199.3.1429_7.peg, IEY_RS04920, IEY_RS01805, WP_002128429.1, IEY_RS27345, WP_002128422.1, WP_002130100.1, IEY_RS01040, IEY_RS12525, IEY_RS12520, IEY_RS07540, IEY_RS23935, IEY_RS11025, IEY_RS07910, WP_002128878.1, WP_002130200.1, IEY_RS07150, IEY_RS12665, IEY_RS19555, IEY_RS09180, IEY_RS17670, WP_002011860.1, 1053199.3.2654.peg, IEY_RS15715, WP_002127352.1, WP_002014577.1, IEY_RS08960, WP_002129429.1, 1053199.3.2653.peg, WP_002129103.1, IEY_RS07520, IEY_RS14940, IEY_RS05860, IEY_RS13535, WP_002127507.1, IEY_RS13530, WP_002128267.1, IEY_RS25270, IEY_RS07550, IEY_RS07545, IEY_RS25275, WP_002124934.1, WP_002131201.1, WP_002089906.1, IEY_RS00665, 1053199.3.4705.peg, IEY_RS21600, 1053199.3.3354_17.peg, WP_002124750.1, WP_002129014.1, IEY_RS07030, IEY_RS26035, IEY_RS12930, WP_002127910.1, IEY_RS06065, IEY_RS06520, IEY_RS02725, WP_002127764.1, WP_002125583.1, WP_002067146.1, IEY_RS06420, WP_002068601.1, WP_002126208.1, IEY_RS20470, IEY_RS27065, WP_002112781.1, IEY_RS02345, IEY_RS09900, IEY_RS09895, IEY_RS09890, IEY_RS09905, WP_000582803.1, WP_002128524.1, IEY_RS09910, WP_002128523.1, IEY_RS09920, IEY_RS09915, WP_000594929.1